Carbon fixation in photosynthetic organisms in Salmonella heidelberg (strain SL476)
Subsystem of Path2Models BMID000000141208, a genome-scale metabolic model of Salmonella heidelberg (strain SL476). It holds 20 reactions and 46 genes.
The model assigns no subsystems; reactions are grouped by the KEGG pathway of their KEGG reaction, so a group may be only a fragment of its pathway. Arrows are two-way because the pipeline did not curate directions.

- D-fructofuranose 1,6-bisphosphate(4-) <=> D-glyceraldehyde 3-phosphate + glycerone phosphate in the intracellular. D-fructose-1,6-bisphosphate D-glyceraldehyde-3-phosphate-lyase (glycerone-phosphate-forming) (EC 4.1.2.13), encoded by SeHA_C3305 or MetaCyc_GH9O_692_MONOMER or MetaCyc_GH9O_880_MONOMER or MetaCyc_GH9O_3619_MONOMER or MetaCyc_GH9O_3816_MONOMER or MetaCyc_GH9O_4688_MONOMER or MetaCyc_GH9O_4971_MONOMER or MetaCyc_GH9O_5042_MONOMER.
- H(+) + NADH(2-) + 3-phosphonato-D-glyceroyl phosphate(4-) <=> D-glyceraldehyde 3-phosphate + NAD(+) + phosphate in the intracellular. D-glyceraldehyde-3-phosphate:NAD+ oxidoreductase (phosphorylating) (EC 1.2.1.12, 1.2.1.13, 1.2.1.59), encoded by SeHA_C1417 or MetaCyc_GH9O_3818_MONOMER.
- glycerone phosphate <=> D-glyceraldehyde 3-phosphate in the intracellular. D-glyceraldehyde-3-phosphate aldose-ketose-isomerase (EC 5.3.1.1), encoded by SeHA_C4412 or MetaCyc_GH9O_5045_MONOMER.
- sedoheptulose 7-phosphate(2-) + D-glyceraldehyde 3-phosphate <=> D-xylulose 5-phosphate(2-) + D-ribose 5-phosphate in the intracellular. Sedoheptulose-7-phosphate:D-glyceraldehyde-3-phosphate glycolaldehyde transferase (EC 2.2.1.1), encoded by SeHA_C2581 or SeHA_C2582 or SeHA_C2733 or SeHA_C3313 or MetaCyc_GH9O_476_MONOMER or MetaCyc_GH9O_3825_MONOMER.
- D-ribulose 5-phosphate(2-) <=> D-ribose 5-phosphate in the intracellular. D-ribose-5-phosphate aldose-ketose-isomerase (EC 5.3.1.20, 5.3.1.6), encoded by SeHA_C3259 or MetaCyc_GH9O_3808_MONOMER.
- D-xylulose 5-phosphate(2-) <=> D-ribulose 5-phosphate(2-) in the intracellular. D-Ribulose-5-phosphate 3-epimerase (EC 5.1.3.1), encoded by SeHA_C3254 or SeHA_C3789 or SeHA_C4411 or MetaCyc_GH9O_4323_MONOMER.
- H(+) + D-ribulose 1,5-bisphosphate(4-) + ADP <=> D-ribulose 5-phosphate(2-) + ATP in the intracellular. ATP:D-ribulose-5-phosphate 1-phosphotransferase (EC 2.7.1.19), encoded by SeHA_C3769.
- D-xylulose 5-phosphate(2-) + D-erythrose 4-phosphate(2-) <=> D-glyceraldehyde 3-phosphate + beta-D-fructofuranose 6-phosphate(2-) in the intracellular. D-Fructose 6-phosphate:D-glyceraldehyde-3-phosphate glycolaldehyde transferase (EC 2.2.1.1), encoded by SeHA_C2581 or SeHA_C2582 or SeHA_C2733 or SeHA_C3313 or MetaCyc_GH9O_476_MONOMER or MetaCyc_GH9O_3825_MONOMER.
- H(+) + 3-phosphonato-D-glyceroyl phosphate(4-) + NADPH <=> NADP(+) + D-glyceraldehyde 3-phosphate + phosphate in the intracellular. D-glyceraldehyde-3-phosphate:NADP+ oxidoreductase (phosphorylating) (EC 1.2.1.13, 1.2.1.59), encoded by SeHA_C1417.
- CO(2) + pyruvate + NADPH <=> NADP(+) + (S)-malate in the intracellular. (S)-Malate:NADP+ oxidoreductase(oxaloacetate-decarboxylating) (EC 1.1.1.38, 1.1.1.39, 1.1.1.40, 4.1.1.3), encoded by SeHA_C2731 or MetaCyc_GH9O_479_MONOMER or MetaCyc_GH9O_1730_MONOMER or MetaCyc_GH9O_4175_MONOMER.
- H(+) + NADH(2-) + oxaloacetate <=> NAD(+) + (S)-malate in the intracellular. (S)-malate:NAD+ oxidoreductase (EC 1.1.1.299, 1.1.1.37, 1.1.1.38), encoded by SeHA_C3657.
- NAD(+) + (S)-malate <=> NADH(2-) + CO(2) + pyruvate in the intracellular. (S)-malate:NAD+ oxidoreductase (decarboxylating) (EC 1.1.1.38, 1.1.1.39, 1.1.1.40, 4.1.1.3), encoded by SeHA_C1743 or SeHA_C2731 or MetaCyc_GH9O_479_MONOMER or MetaCyc_GH9O_1730_MONOMER or MetaCyc_GH9O_4175_MONOMER.
- CO(2) + ADP + phosphoenolpyruvate <=> ATP + oxaloacetate in the intracellular. ATP:oxaloacetate carboxy-lyase (transphosphorylating;phosphoenolpyruvate-forming) (EC 4.1.1.49), encoded by SeHA_C3807 or SeHA_C4447 or MetaCyc_GH9O_4345_MONOMER or MetaCyc_GH9O_5094_MONOMER.
- oxaloacetate + L-glutamate <=> 2-oxoglutarate + L-aspartate(1-) in the intracellular. L-Aspartate:2-oxoglutarate aminotransferase (EC 2.6.1.1), encoded by SeHA_C1096 or SeHA_C2571 or MetaCyc_GH9O_5222_MONOMER.
- pyruvate + L-glutamate <=> 2-oxoglutarate + L-alanine zwitterion in the intracellular. L-Alanine:2-oxoglutarate aminotransferase (EC 2.6.1.2), encoded by SeHA_C2571 or SeHA_C1096.
- H(+) + oxaloacetate + phosphate <=> CO(2) + H2O + phosphoenolpyruvate in the intracellular. phosphate:oxaloacetate carboxy-lyase (adding phosphate;phosphoenolpyruvate-forming) (EC 4.1.1.31), encoded by SeHA_C4447 or SeHA_C3807.
- H(+) + oxaloacetate + NADPH <=> NADP(+) + (S)-malate in the intracellular. (S)-malate:NADP+ oxidoreductase (EC 1.1.1.299, 1.1.1.82), encoded by SeHA_C3657 or MetaCyc_GH9O_1730_MONOMER or MetaCyc_GH9O_4175_MONOMER.
- H2O + D-fructofuranose 1,6-bisphosphate(4-) <=> beta-D-fructofuranose 6-phosphate(2-) + phosphate in the intracellular. D-Fructose-1,6-bisphosphate 1-phosphohydrolase (EC 3.1.3.11), encoded by SeHA_C4416 or SeHA_C4835 or SeHA_C1455 or SeHA_C4393 or MetaCyc_GH9O_5050_MONOMER or MetaCyc_GH9O_5545_MONOMER.
- D-erythrose 4-phosphate(2-) + glycerone phosphate <=> sedoheptulose 1,7-bisphosphate(4-) in the intracellular. Sedoheptulose 1,7-bisphosphate D-glyceraldehyde-3-phosphate-lyase (EC 4.1.2.-, 4.1.2.13), encoded by SeHA_C3305.
- 3-phosphonato-D-glyceroyl phosphate(4-) + ADP <=> 3-phospho-D-glycerate + ATP in the intracellular. ATP:3-phospho-D-glycerate 1-phosphotransferase (EC 2.7.2.3), encoded by SeHA_C3306 or MetaCyc_GH9O_3817_MONOMER.